Cardiolipin Biosynthesis CL(a-15:0/i-15:0/22:0/24:0) (SMP0400491)

Organism: Homo sapiens
Category: Metabolite Pathway / Metabolic

Description:
Cardiolipin (CL) is an important component of the inner mitochondrial membrane where it constitutes about 20% of the total lipid composition. It is essential for the optimal function of numerous enzymes that are involved in mitochondrial energy metabolism (Wikipedia). Cardiolipin biosynthesis occurs mainly in the mitochondria, but there also exists an alternative synthesis route for CDP-diacylglycerol that takes place in the endoplasmic reticulum. This second route may supplement this pathway. All membrane-localized enzymes are coloured dark green in the image. First, dihydroxyacetone phosphate (or glycerone phosphate) from glycolysis is used by the cytosolic enzyme glycerol-3-phosphate dehydrogenase [NAD(+)] to synthesize sn-glycerol 3-phosphate. Second, the mitochondrial outer membrane enzyme glycerol-3-phosphate acyltransferase esterifies an acyl-group to the sn-1 position of sn-glycerol 3-phosphate to form 1-acyl-sn-glycerol 3-phosphate (lysophosphatidic acid or LPA). Third, the enzyme 1-acyl-sn-glycerol-3-phosphate acyltransferase converts LPA into phosphatidic acid (PA or 1,2-diacyl-sn-glycerol 3-phosphate) by esterifying an acyl-group to the sn-2 position of the glycerol backbone. PA is then transferred to the inner mitochondrial membrane to continue cardiolipin synthesis. Fourth, magnesium-dependent phosphatidate cytidylyltransferase catalyzes the conversion of PA into CDP-diacylglycerol. Fifth, CDP-diacylglycerol--glycerol-3-phosphate 3-phosphatidyltransferase synthesizes phosphatidylglycerophosphate (PGP). Sixth, phosphatidylglycerophosphatase and protein-tyrosine phosphatase dephosphorylates PGP to form phosphatidylglycerol (PG). Last, cardiolipin synthase catalyzes the synthesis of cardiolipin by transferring a phosphatidyl group from a second CDP-diacylglycerol to PG. It requires a divalent metal cation cofactor.

Proteins:
Glycerol-3-phosphate dehydrogenase [NAD(+)], cytoplasmic (GPD1, P21695); 1-Acyl-sn-glycerol-3-phosphate acyltransferase epsilon (AGPAT5, Q9NUQ2); Phosphatidate cytidylyltransferase 2 (CDS2, O95674); CDP-diacylglycerol--glycerol-3-phosphate 3-phosphatidyltransferase, mitochondrial (PGS1, Q32NB8); Phosphatidylglycerophosphatase and protein-tyrosine phosphatase 1 (PTPMT1, Q8WUK0); Cardiolipin synthase (CRLS1, Q9UJA2); Glycerol-3-phosphate acyltransferase

Genes in the diagram:
GPAM

Metabolites:
Anteisopentadecanoyl-CoA; CDP-DG(22:0/24:0); CDP-DG(a-15:0/i-15:0); Coenzyme A; Cytidine monophosphate; Cytidine triphosphate; Dihydroxyacetone phosphate; Glycerol 3-phosphate; Hydrogen Ion; Isopentadecanoyl-CoA; NAD; NADH; PG(16:0/16:0); Phosphate; Pyrophosphate; Water

Reactions among these elements:
1. Dihydroxyacetone phosphate + NADH => Glycerol 3-phosphate + NAD; enzyme: Glycerol-3-phosphate dehydrogenase [NAD(+)], cytoplasmic (GPD1)

References:
PMID 16678169, PMID 21173190, PMID 22409430, PMID 16460752, PMID 24549054, PMID 7772607, PMID 14702039, PMID 17974005